One subsystem of 16bestgem Ectocarpus sp6 SP, a genome-scale metabolic model of Ectocarpus: 4 reactions and 8 genes.

reaction | equation | compartment | EC | gene rule | PMID
Trimethylaminoacetate:L-homosysteine S-methyltransferase | L-homocysteine + glycine betaine -> L-methionine + N,N-dimethylglycine | cytosol | - | (Ecto_sp6_S_contig7_15995_1) or (Ecto_sp6_S_contig7_15995_1 and Ecto_sp6_S_contig7_15994_1) or (Ecto_sp6_S_contig7_15994_1) | -
5,10-Methylenetetrahydrofolate:glycine hydroxymethyltransferase | L-serine + a tetrahydrofolate <-> glycine + a 5,10-methylenetetrahydrofolate + H2O | cytosol | - | (Ecto_sp6_S_contig31_9478_1) or (Ecto_sp6_S_contig51_13562_1) or (Ecto_sp6_S_contig115_1691_1) or (Ecto_sp6_S_contig144_3795_1) | -
RXN-15124 | 2-aminoprop-2-enoate -> 2-iminopropanoate | cytosol | - | - | -
RXN-15127 | 2-iminopropanoate + H2O -> pyruvate + ammonium | cytosol | - | (Ecto_sp6_S_contig189_5386_1) or (Ecto_sp6_S_contig75_16571_1) | -

Subsystem: glycine betaine degradation I